Nitrogen metabolism in Orientia tsutsugamushi str. Boryong
Subsystem of 357244.4 (emmamglass/PATHGENN), a genome-scale metabolic model of Orientia tsutsugamushi str. Boryong. It holds 6 reactions and 4 genes.
The model file names no subsystems; reactions are grouped by the subsystem or pathway that their identifiers have in BiGG, VMH, KEGG or MetaCyc, so a group may be only a fragment of its pathway.
Identifiers like aprs:BI364_15200 are KEGG genes, often of other species, which seem to stand in for this genome's matching genes.

1. ATP:carbamate phosphotransferase (rxn01016_c), EC 2.7.2.2
   Carbamate + ATP ⇌ ADP + Carbamoylphosphate  (cytosol)
   Genes: haxi:HAALTHF_04080n

2. reduced ferredoxin:dinitrogen oxidoreductase (ATP-hydrolysing) (rxn06874_c), EC 1.18.6.1
   16 H2O + 16 ATP + N2 + 8 Reducedferredoxin ⇌ 16 ADP + 16 Phosphate + 2 NH3 + 6 H+ + 8 Oxidizedferredoxin + H2  (cytosol)

3. ammonium-hydroxide:NADP+ oxidoreductase (rxn14028_c), EC 1.7.1.4
   Nitrite + 3 NADH + 4 H+ → NH4OH + H2O + 3 NAD  (cytosol)
   Genes: aprs:BI364_15200

4. Nitrite Reductase (No-Forming) (rxn35316_c), EC 1.7.2.1
   H+ + Nitrite + Cytochrome c2+ ⇌ NO + H2O + Cytochrome c3+  (cytosol)
   Genes: oca:OCAR_7249

5. ammonia:ferricytochrome-c oxidoreductase (rxn03978_c), EC 1.7.2.2
   2 H2O + NH3 + 6 Cytochrome c3+ ⇌ 7 H+ + Nitrite + 6 Cytochrome c2+  (cytosol)
   Genes: prag:EKN56_20175

6. Nitric-Oxide:Oxidized Azurin Oxidoreductase (rxn05890_c), EC 1.7.2.1
   Oxidized azurin + H2O + NO ⇌ Reduced azurin + H+ + Nitrite  (cytosol)
   Genes: oca:OCAR_7249

Genes: aprs:BI364_15200, oca:OCAR_7249, haxi:HAALTHF_04080n, prag:EKN56_20175